One subsystem of photoautotrophy (WiFuchs/cvmax), a genome-scale metabolic model of an organism or community that the file does not name: 15 reactions and 10 genes.
The model file names no subsystems; reactions are grouped by the subsystem or pathway that their identifiers have in BiGG, VMH, KEGG or MetaCyc, so a group may be only a fragment of its pathway.

1. 3-deoxy-7-phosphoheptulonate synthase, EC 2.5.1.54
   D-Erythrose 4-phosphate + H2O + Phosphoenolpyruvate -> 2-Dehydro-3-deoxy-D-arabino-heptonate 7-phosphate + Phosphate  (chloroplast)
   Genes: maker_Scaffold_1396-augustus-gene-0.74

2. 3-deydroquinate dehydratase, EC 4.2.1.10
   3-Dehydroquinate <-> 3-Dehydroshikimate + H2O  (chloroplast)
   Genes: maker_Scaffold_474-snap-gene-0.116

3. Shikimate dehydrogenase, EC 1.1.1.25, 1.1.1.282
   3-Dehydroshikimate + H+ + Nicotinamide adenine dinucleotide phosphate - reduced <-> Nicotinamide adenine dinucleotide phosphate + Shikimate  (chloroplast)
   Genes: maker_Scaffold_474-snap-gene-0.116

4. Shikimate kinase, EC 2.7.1.71
   ATP + Shikimate -> ADP + H+ + Shikimate 5-phosphate  (chloroplast)
   Genes: maker_Scaffold_514-snap-gene-0.24

5. 3-phosphoshikimate 1-carboxyvinyltransferase, EC 2.5.1.19
   Phosphoenolpyruvate + Shikimate 5-phosphate <-> 5-O-(1-Carboxyvinyl)-3-phosphoshikimate + Phosphate  (chloroplast)
   Genes: genemark_Scaffold_608-abinit-gene-0.23

6. Chorismate synthase, EC 4.2.3.5
   5-O-(1-Carboxyvinyl)-3-phosphoshikimate -> chorismate + Phosphate  (chloroplast)

7. Anthrnailate synthase, EC 4.1.3.27
   chorismate + L-Glutamine -> Anthranilate + L-Glutamate + H+ + Pyruvate  (chloroplast)
   Genes: genemark_Scaffold_552-abinit-gene-0.17

8. N-(5-Phospho-D-ribosyl)anthranilate:pyrophosphate phosphoribosyl-transferase, EC 2.4.2.18
   Anthranilate + 5-Phospho-alpha-D-ribose 1-diphosphate -> H+ + Diphosphate + N-(5-Phospho-D-ribosyl)anthranilate  (chloroplast)
   Genes: genemark_Scaffold_869-abinit-gene-0.3

9. phosphoribosylanthranilate isomerase, EC 5.3.1.24
   N-(5-Phospho-D-ribosyl)anthranilate <-> 1-(2-Carboxyphenylamino)-1-deoxy-D-ribulose 5-phosphate  (chloroplast)

10. L-Phenylalanine:2-oxoglutarate aminotransferase, chloroplast, EC 2.6.1.1, 2.6.1.5, 2.6.1.57
   L-Glutamate + Phenylpyruvate <-> 2-Oxoglutarate + L-Phenylalanine  (chloroplast)
   Genes: maker_Scaffold_855-augustus-gene-0.28 or maker_Scaffold_1084-augustus-gene-0.39

11. tyrosine transaminase, chloroplast, EC 2.6.1.1, 2.6.1.5, 2.6.1.57
   3-(4-Hydroxyphenyl)pyruvate + L-Glutamate <-> 2-Oxoglutarate + L-Tyrosine  (chloroplast)
   Genes: maker_Scaffold_855-augustus-gene-0.28 or maker_Scaffold_1084-augustus-gene-0.39

12. Chorismate mutase, EC 5.4.99.5
   chorismate <-> Prephenate  (chloroplast)
   Genes: maker_Scaffold_973-augustus-gene-0.56

13. D-glyceraldehyde-3-phosphate lyase, EC 4.1.2.8, 4.2.1.20
   C'-(3-Indolyl)-glycerol 3-phosphate -> D-glyceraldehyde 3-phosphate + Indole  (chloroplast)
   Genes: maker_Scaffold_1214-snap-gene-0.75

14. L-serine hydro-lyase (adding indole; L-tryptophan-forming), chloroplast, EC 4.2.1.122, 4.2.1.20
   Indole + L-Serine -> H2O + L-Tryptophan  (chloroplast)
   Genes: maker_Scaffold_1214-snap-gene-0.75

15. L-serine hydrolyase, EC 4.2.1.20
   C'-(3-Indolyl)-glycerol 3-phosphate + L-Serine -> D-glyceraldehyde 3-phosphate + H2O + L-Tryptophan  (chloroplast)
   Genes: maker_Scaffold_1214-snap-gene-0.75

Subsystem: Phenylalanine, tyrosine and tryptophan biosynthesis